A KEGG organism pathway
Organism: Bacillus thuringiensis serovar thuringiensis IS5056 (Prokaryotes > Bacteria > Bacilli > Bacillus)
Projected from a reference pathway through KEGG orthologs, so not all of it need apply to this organism.

Reaction sequence 1 (genes listed for only part of it):
1) L-Glutamate => 4-Aminobutanoate. Reaction R00261. No gene is listed for this step.
2) 4-Aminobutanoate <=> Succinate semialdehyde. 4-Aminobutanoate + 2-Oxoglutarate <=> Succinate semialdehyde + L-Glutamate (R01648, EC 2.6.1.19). Catalysed by 4-aminobutyrate aminotransferase / (S)-3-amino-2-methylpropionate transaminase / 5-aminovalerate transaminase: H175_ch0301.
3) Succinate semialdehyde => Succinate. Succinate semialdehyde + NAD+ + H2O <=> Succinate + NADH + H+ (R00713, EC 1.2.1.16). Catalysed by succinate-semialdehyde dehydrogenase / glutarate-semialdehyde dehydrogenase: H175_ch0303. Alternatively: Succinate semialdehyde + NADP+ + H2O <=> Succinate + NADPH + H+ (R00714, EC 1.2.1.16, 1.2.1.79). Catalysed by succinate-semialdehyde dehydrogenase / glutarate-semialdehyde dehydrogenase: H175_ch0303.

Reaction sequence 2 (genes listed for only part of it):
1) Acetyl-CoA <=> Acetoacetyl-CoA. 2 Acetyl-CoA <=> CoA + Acetoacetyl-CoA (R00238, EC 2.3.1.9). Catalysed by acetyl-CoA C-acetyltransferase: H175_ch5473, H175_ch3632, H175_ch4095.
2) Acetoacetyl-CoA + Acetyl-CoA => (S)-3-Hydroxy-3-methylglutaryl-CoA. Reaction R01978. No gene is listed for this step.
3) (S)-3-Hydroxy-3-methylglutaryl-CoA => Acetoacetate + Acetyl-CoA. (S)-3-Hydroxy-3-methylglutaryl-CoA <=> Acetyl-CoA + Acetoacetate (R01360, EC 4.1.3.4). Catalysed by hydroxymethylglutaryl-CoA lyase: H175_ch2512.
4) Acetoacetate <=> (R)-3-Hydroxybutanoate. (R)-3-Hydroxybutanoate + NAD+ <=> Acetoacetate + NADH + H+ (R01361, EC 1.1.1.30). Catalysed by 3-hydroxybutyrate dehydrogenase: H175_ch4102.
5) From the product of step 3: Acetoacetate => Acetone. Reaction R01366. No gene is listed for this step.

Further reactions:
- Acetoacetyl-CoA <=> Acetoacetate. Acetoacetyl-CoA + Acetate <=> Acetoacetate + Acetyl-CoA (R01359, EC 2.8.3.8). Catalysed by acetate CoA/acetoacetate CoA-transferase alpha subunit: H175_ch2246; acetate CoA/acetoacetate CoA-transferase beta subunit: H175_ch2247.
- Succinate <=> Fumarate. Quinone + Succinate <=> Hydroquinone + Fumarate (R02164, EC 1.3.5.1). Catalysed by succinate dehydrogenase flavoprotein subunit: H175_ch4609; succinate dehydrogenase iron-sulfur subunit: H175_ch4608; succinate dehydrogenase cytochrome b subunit: H175_ch4610.
- Pyruvate => Acetyl-CoA. Acetyl-CoA + Formate <=> CoA + Pyruvate (R00212, EC 2.3.1.54). Catalysed by formate C-acetyltransferase: H175_ch0433.
- Pyruvate => (S)-2-Acetolactate. (S)-2-Acetolactate + CO2 <=> 2 Pyruvate (R00226, EC 2.2.1.6). Catalysed by acetolactate synthase I/II/III large subunit: H175_ch1343, H175_ch0846, H175_ch1737; acetolactate synthase I/III small subunit: H175_ch1344, H175_ch1738.
- (S)-2-Acetolactate => (R)-Acetoin. (S)-2-Acetolactate <=> (R)-Acetoin + CO2 (R02948, EC 4.1.1.5). Catalysed by acetolactate decarboxylase: H175_ch0847.
- (R)-Acetoin <=> (R,R)-Butane-2,3-diol. (R,R)-Butane-2,3-diol + NAD+ <=> (R)-Acetoin + NADH + H+ (R02946, EC 1.1.1.4). Catalysed by (R,R)-butanediol dehydrogenase / meso-butanediol dehydrogenase / diacetyl reductase: H175_ch0603.
- Diacetyl => (R)-Acetoin. (R)-Acetoin + NAD+ <=> Diacetyl + NADH + H+ (R02855, EC 1.1.1.303). Catalysed by (R,R)-butanediol dehydrogenase / meso-butanediol dehydrogenase / diacetyl reductase: H175_ch0603.
- Pyruvate => Acetyl-CoA. 2 Reduced ferredoxin + Acetyl-CoA + CO2 + 2 H+ <=> 2 Oxidized ferredoxin + Pyruvate + CoA (R01196, EC 1.2.7.11). Catalysed by 2-oxoglutarate/2-oxoacid ferredoxin oxidoreductase subunit alpha: H175_ch3777; 2-oxoglutarate/2-oxoacid ferredoxin oxidoreductase subunit beta: H175_ch3776.
- Butanal => Butanoyl-CoA. Butanal + CoA + NAD+ <=> Butanoyl-CoA + NADH + H+ (R01172, EC 1.2.1.10). Catalysed by acetaldehyde dehydrogenase / alcohol dehydrogenase: Alcohol dehydrogenase (H175_ch4457).
- Butanoyl-CoA <=> Butanoylphosphate. Butanoyl-CoA + Orthophosphate <=> CoA + Butanoylphosphate (R01174, EC 2.3.1.19). Catalysed by phosphate butyryltransferase: H175_ch4248.
- Butanoyl-CoA => Crotonoyl-CoA. Butanoyl-CoA + FAD <=> FADH2 + Crotonoyl-CoA (R01175, EC 1.3.8.1). Catalysed by butyryl-CoA dehydrogenase: H175_ch5470.
- Butanoyl-CoA <=> Butanoic acid. Butanoyl-CoA + Acetate <=> Butanoic acid + Acetyl-CoA (R01179, EC 2.8.3.8). Catalysed by acetate CoA/acetoacetate CoA-transferase alpha subunit: H175_ch2246; acetate CoA/acetoacetate CoA-transferase beta subunit: H175_ch2247.
- Butanoic acid <=> Butanoylphosphate. ATP + Butanoic acid <=> ADP + Butanoylphosphate (R01688, EC 2.7.2.7). Catalysed by butyrate kinase: H175_ch4246.
- Crotonoyl-CoA <=> (S)-3-Hydroxybutanoyl-CoA. (S)-3-Hydroxybutanoyl-CoA <=> Crotonoyl-CoA + H2O (R03026, EC 4.2.1.150). Catalysed by short-chain-enoyl-CoA hydratase: H175_ch2513.
- (S)-3-Hydroxybutanoyl-CoA <=> Acetoacetyl-CoA. (S)-3-Hydroxybutanoyl-CoA + NAD+ <=> Acetoacetyl-CoA + NADH + H+ (R01975, EC 1.1.1.35). Catalysed by 3-hydroxyacyl-CoA dehydrogenase: H175_ch5148.
- (S)-3-Hydroxybutanoyl-CoA <=> Acetoacetyl-CoA. (S)-3-Hydroxybutanoyl-CoA + NADP+ <=> Acetoacetyl-CoA + NADPH + H+ (R01976, EC 1.1.1.157). Catalysed by 3-hydroxybutyryl-CoA dehydrogenase: H175_233p043, H175_ch5472.
- (R)-3-Hydroxybutanoyl-CoA <=> Acetoacetyl-CoA. (R)-3-Hydroxybutanoyl-CoA + NADP+ <=> Acetoacetyl-CoA + NADPH + H+ (R01977, EC 1.1.1.36). Catalysed by acetoacetyl-CoA reductase: H175_ch1261.
- (R)-3-Hydroxybutanoyl-CoA <=> Crotonoyl-CoA. (R)-3-Hydroxybutanoyl-CoA <=> Crotonoyl-CoA + H2O (R03027, EC 4.2.1.55). Catalysed by 3-hydroxybutyryl-CoA dehydratase: H175_ch1257, H175_ch3248.
- (R)-3-Hydroxybutanoyl-CoA <=> Poly-beta-hydroxybutyrate. n (R)-3-Hydroxybutanoyl-CoA <=> Poly-beta-hydroxybutyrate + n CoA (R04254, EC 2.3.1.304). Catalysed by poly[(R)-3-hydroxyalkanoate] polymerase subunit PhaC: H175_ch1262.
- Succinyl-CoA <=> Succinate. Succinyl-CoA + Acetate <=> Acetyl-CoA + Succinate (R10343, EC 2.8.3.18). Catalysed by succinyl-CoA:acetate CoA-transferase: H175_ch1749.
- meso-2,3-Butanediol <=> (S)-Acetoin. meso-2,3-Butanediol + NAD+ <=> (S)-Acetoin + NADH + H+ (R10504, EC 1.1.1.-). Catalysed by (R,R)-butanediol dehydrogenase / meso-butanediol dehydrogenase / diacetyl reductase: H175_ch0603.

Compounds on the reference map, across all species:
Pyruvate; Acetyl-CoA; L-Glutamate; 2-Oxoglutarate; Succinate; Succinyl-CoA; Fumarate; Methanol; Butanoyl-CoA; Acetoacetate; Acetone; Succinate semialdehyde; Butanoic acid; Acetoacetyl-CoA; 4-Aminobutanoate; (S)-3-Hydroxy-3-methylglutaryl-CoA; (R)-Malate; Diacetyl; (R)-Acetoin; Crotonoyl-CoA; 4-Hydroxybutanoic acid; (R)-3-Hydroxybutanoate; (S)-3-Hydroxybutanoyl-CoA; Maleic acid; Butanal; (S)-Acetoin; Propan-2-ol; Vinylacetyl-CoA; Glutaconyl-1-CoA; Butanoylphosphate; 2-Hydroxyglutarate; (R,R)-Butane-2,3-diol; (S,S)-Butane-2,3-diol; 2-Hydroxyglutaryl-CoA; (R)-3-Hydroxybutanoyl-CoA; (R)-3-((R)-3-Hydroxybutanoyloxy)butanoate; (S)-2-Acetolactate; 1-Butanol; Poly-beta-hydroxybutyrate; 3-Butynoate; 3-Butyn-1-al; 3-Butyn-1-ol; 4-Hydroxybutyryl-CoA; Methyl acetate; meso-2,3-Butanediol; Propane; Butane

This pathway is Butanoate metabolism - Bacillus thuringiensis serovar thuringiensis IS5056.
KEGG pathway btht00650
Class: Metabolism > Carbohydrate metabolism

Related pathways:
- Glycolysis / Gluconeogenesis; Citrate cycle (TCA cycle); Alanine, aspartate and glutamate metabolism; Arginine and proline metabolism; Pyruvate metabolism; Vitamin B6 metabolism
